Organism: Bos taurus
Category: Metabolic
Propagated by homology from PW017413

Summary:
A triglyceride (TG, triacylglycerol, TAG, or triacylglyceride) is an ester derived from glycerol and three fatty acids. Triglycerides are the main constituents of body fat in humans and other animals, as well as vegetable fat. They are also present in the blood to enable the bidirectional transference of adipose fat and blood glucose from the liver, and are a major component of human skin oils (Wikipedia). De novo biosynthesis of triglycerides is also known as the phosphatidic acid pathway, and it is mainly associated with the liver and adipose tissue. All membrane-localized enzymes are coloured dark green in the image. First, dihydroxyacetone phosphate (or glycerone phosphate) from glycolysis is used by the cytosolic enzyme glycerol-3-phosphate dehydrogenase [NAD(+)] to synthesize sn-glycerol 3-phosphate. Second, the mitochondrial outer membrane enzyme glycerol-3-phosphate acyltransferase esterifies an acyl-group to the sn-1 position of sn-glycerol 3-phosphate to form 1-acyl-sn-glycerol 3-phosphate (lysophosphatidic acid or LPA). The next three steps are localized to the endoplasmic reticulum membrane. The enzyme 1-acyl-sn-glycerol-3-phosphate acyltransferase converts LPA into phosphatidic acid (1,2-diacyl-sn-glycerol 3-phosphate) by esterifying an acyl-group to the sn-2 position of the glycerol backbone. Next, magnesium-dependent phosphatidate phosphatase catalyzes the conversion of phosphatidic acid into diacylglycerol. Last, the enzyme diacylglycerol O-acyltransferase synthesizes triacylglycerol from diacylglycerol and a fatty acyl-CoA.

Reactions and transport:
1. NADH + Dihydroxyacetone phosphate + Hydrogen Ion => NAD + Glycerol 3-phosphate; enzyme: Glycerol-3-phosphate dehydrogenase [NAD(+)], cytoplasmic (GPD1)
2. Tetradecanoyl-CoA + Glycerol 3-phosphate => Coenzyme A + LPA(14:0/0:0); enzyme: Dihydroxyacetone phosphate acyltransferase (GNPAT)
3. Transport: LPA(14:0/0:0) [Mitochondrial Outer Membrane] => LPA(14:0/0:0) [Endoplasmic Reticulum Membrane]
4. LPA(14:0/0:0) + Meadoyl-CoA => Coenzyme A + PA(14:0/20:3(5Z,8Z,11Z)); enzyme: 1-acyl-sn-glycerol-3-phosphate acyltransferase alpha (AGPAT1)
5. Water + PA(14:0/20:3(5Z,8Z,11Z)) => DG(14:0/20:3(5Z,8Z,11Z)/0:0) + Phosphate; enzyme: Lipin 1 (LPIN1)
6. Osbondoyl-CoA + DG(14:0/20:3(5Z,8Z,11Z)/0:0) => Coenzyme A + TG(14:0/20:3(5Z,8Z,11Z)/22:5(4Z,7Z,10Z,13Z,16Z)); enzyme: Diacylglycerol O-acyltransferase 1 (DGAT1)

Linked pathways:
Glycolysis via Dihydroxyacetone phosphate

Proteins:
Glycerol-3-phosphate dehydrogenase [NAD(+)], cytoplasmic (GPD1, Q5EA88); Dihydroxyacetone phosphate acyltransferase (GNPAT, A4IF87); Lipin 1 (LPIN1, E1BPE8); Diacylglycerol O-acyltransferase 1 (DGAT1, Q8MK44); 1-acyl-sn-glycerol-3-phosphate acyltransferase alpha (AGPAT1, Q95JH2)

Metabolites:
Coenzyme A; DG(14:0/20:3(5Z,8Z,11Z)/0:0); Dihydroxyacetone phosphate; Glycerol 3-phosphate; Hydrogen Ion; LPA(14:0/0:0); Meadoyl-CoA; NAD; NADH; Osbondoyl-CoA; PA(14:0/20:3(5Z,8Z,11Z)); Phosphate; TG(14:0/20:3(5Z,8Z,11Z)/22:5(4Z,7Z,10Z,13Z,16Z)); Tetradecanoyl-CoA; Water

References:
PMID 8944226

Pathway: De Novo Triacylglycerol Biosynthesis TG(14:0/20:3(5Z,8Z,11Z)/22:5(4Z,7Z,10Z,13Z,16Z)) (SMP0072991, PW074007)